One subsystem of AGORA2 Enterococcus faecalis TR197, a genome-scale metabolic model of Enterococcus faecalis TR197, version 2.01: 155 reactions and 21 genes (part 2 of 2).

80. isotetradecanoyl-glycerol-3-phosphate O-acyltransferase, EC 2.3.1.15
   Glycerol 3-phosphate + proton + fa1coa,Iso-C14:0 CoA Isotetradecanoyl-CoA -> 1-isotetradecanoyl-sn-glycerol 3-phosphate (12-methyl-tridecanoyl, iso-C14) + Coenzyme A  (cytosol)
   Genes: WOK_RS19885 and unknown gene
   MetaNetX MNXR28664

81. isotetradecanoyl-1-acylglycerol-3-phosphate O-acyltransferase, EC 2.3.1.51
   1-isotetradecanoyl-sn-glycerol 3-phosphate (12-methyl-tridecanoyl, iso-C14) + fa1coa,Iso-C14:0 CoA Isotetradecanoyl-CoA -> Coenzyme A + proton + 1,2-diisotetradecanoyl-sn-glycerol 3-phosphate (12-methyl-tridecanoyl, iso-C14)  (cytosol)
   Genes: WOK_RS17355
   MetaNetX MNXR28673

82. isotetradecanoyl-phosphatidate cytidylyltransferase, EC 2.7.7.41
   CTP + proton + 1,2-diisotetradecanoyl-sn-glycerol 3-phosphate (12-methyl-tridecanoyl, iso-C14) -> CDP-1,2-diisotetradecanoylglycerol (12-methyl-tridecanoyl, iso-C14) + Diphosphate  (cytosol)
   Genes: WOK_RS16345
   MetaNetX MNXR80503

83. isotetradecanoyl-CDPdiacylglycerolsn-glycerol-3-phosphate 3-phosphatidyltransferase, EC 2.7.8.5
   CDP-1,2-diisotetradecanoylglycerol (12-methyl-tridecanoyl, iso-C14) + Glycerol 3-phosphate -> CMP + proton + Phosphatidylglycerophosphate (12-methyltridecanoyl, iso-C14)  (cytosol)
   Genes: WOK_RS20070
   MetaNetX MNXR28718

84. isopentadecanoyl-glycerol-3-phosphate O-acyltransferase, EC 2.3.1.15
   Glycerol 3-phosphate + proton + fa3coa,Iso-C15:0 CoA Isopentadecanoyl-CoA -> 1-isopentadecanoyl-sn-glycerol 3-phosphate (13-methyl-tetradecanoyl, iso-C15) + Coenzyme A  (cytosol)
   Genes: unknown gene and WOK_RS19885
   MetaNetX MNXR28665

85. isopentadecanoyl-1-acylglycerol-3-phosphate O-acyltransferase, EC 2.3.1.51
   1-isopentadecanoyl-sn-glycerol 3-phosphate (13-methyl-tetradecanoyl, iso-C15) + fa3coa,Iso-C15:0 CoA Isopentadecanoyl-CoA -> Coenzyme A + proton + 1,2-diisopentadecanoyl-sn-glycerol 3-phosphate (13-methyl-tetradecanoyl, iso-C15)  (cytosol)
   Genes: WOK_RS17355
   MetaNetX MNXR28674

86. isopentadecanoyl-phosphatidate cytidylyltransferase, EC 2.7.7.41
   CTP + proton + 1,2-diisopentadecanoyl-sn-glycerol 3-phosphate (13-methyl-tetradecanoyl, iso-C15) -> CDP-1,2-diisopentadecanoylglycerol (13-methyl-tetradecanoyl, iso-C15) + Diphosphate  (cytosol)
   Genes: WOK_RS16345
   MetaNetX MNXR80504

87. isopentadecanoyl-CDPdiacylglycerolsn-glycerol-3-phosphate 3-phosphatidyltransferase, EC 2.7.8.5
   CDP-1,2-diisopentadecanoylglycerol (13-methyl-tetradecanoyl, iso-C15) + Glycerol 3-phosphate -> CMP + proton + Phosphatidylglycerophosphate (13-methyltetradecanoyl, iso-C15)  (cytosol)
   Genes: WOK_RS20070
   MetaNetX MNXR28719

88. isohexadecanoyl-glycerol-3-phosphate O-acyltransferase, EC 2.3.1.15
   Glycerol 3-phosphate + proton + fa6coa,Iso-C16:0 CoA Isohexadecanoyl-CoA -> 1-isohexadecanoyl-sn-glycerol 3-phosphate (14-methyl-pentadecanoyl, iso-C16) + Coenzyme A  (cytosol)
   Genes: WOK_RS19885 and unknown gene
   MetaNetX MNXR28667

89. isohexadecanoyl-1-acylglycerol-3-phosphate O-acyltransferase, EC 2.3.1.51
   1-isohexadecanoyl-sn-glycerol 3-phosphate (14-methyl-pentadecanoyl, iso-C16) + fa6coa,Iso-C16:0 CoA Isohexadecanoyl-CoA -> Coenzyme A + proton + 1,2-diisohexadecanoyl-sn-glycerol 3-phosphate (14-methyl-pentadecanoyl, iso-C16)  (cytosol)
   Genes: WOK_RS17355
   MetaNetX MNXR28676

90. isohexadecanoyl-phosphatidate cytidylyltransferase, EC 2.7.7.41
   CTP + proton + 1,2-diisohexadecanoyl-sn-glycerol 3-phosphate (14-methyl-pentadecanoyl, iso-C16) -> CDP-1,2-diisohexadecanoylglycerol (14-methyl-pentadecanoyl, iso-C16) + Diphosphate  (cytosol)
   Genes: WOK_RS16345
   MetaNetX MNXR80506

91. isohexadecanoyl-CDPdiacylglycerolsn-glycerol-3-phosphate 3-phosphatidyltransferase, EC 2.7.8.5
   CDP-1,2-diisohexadecanoylglycerol (14-methyl-pentadecanoyl, iso-C16) + Glycerol 3-phosphate -> CMP + proton + Phosphatidylglycerophosphate (14-methylpentadecanoyl, iso-C16)  (cytosol)
   Genes: WOK_RS20070
   MetaNetX MNXR28721

92. isoheptadecanoyl-glycerol-3-phosphate O-acyltransferase, EC 2.3.1.15
   Glycerol 3-phosphate + fa11coa, Iso-C17:0 CoA Isoheptadecanoyl-CoA -> 1-isoheptadecanoyl-sn-glycerol 3-phosphate (15-methyl-hexadecanoyl, iso-C17) + Coenzyme A  (cytosol)
   Genes: WOK_RS19885 and unknown gene
   MetaNetX MNXR28662

93. isoheptadecanoyl-1-acylglycerol-3-phosphate O-acyltransferase, EC 2.3.1.51
   1-isoheptadecanoyl-sn-glycerol 3-phosphate (15-methyl-hexadecanoyl, iso-C17) + fa11coa, Iso-C17:0 CoA Isoheptadecanoyl-CoA -> Coenzyme A + 1,2-diisoheptadecanoyl-sn-glycerol 3-phosphate (15-methyl-hexadecanoyl, iso-C17)  (cytosol)
   Genes: WOK_RS17355
   MetaNetX MNXR28672

94. isoheptadecanoyl-phosphatidate cytidylyltransferase, EC 2.7.7.41
   CTP + proton + 1,2-diisoheptadecanoyl-sn-glycerol 3-phosphate (15-methyl-hexadecanoyl, iso-C17) -> CDP-1,2-diisoheptadecanoylglycerol (15-methyl-hexadecanoyl, iso-C17) + Diphosphate  (cytosol)
   Genes: WOK_RS16345
   MetaNetX MNXR80501

95. isoheptadecanoyl-CDPdiacylglycerolsn-glycerol-3-phosphate 3-phosphatidyltransferase, EC 2.7.8.5
   CDP-1,2-diisoheptadecanoylglycerol (15-methyl-hexadecanoyl, iso-C17) + Glycerol 3-phosphate -> CMP + proton + Phosphatidylglycerophosphate (15-methyl-hexadecanoyl, iso-C17)  (cytosol)
   Genes: WOK_RS20070
   MetaNetX MNXR28716

96. isoheptadecanoyl-Phosphatidylglycerophosphate phosphohydrolase, EC 3.1.3.27
   Water + Phosphatidylglycerophosphate (15-methyl-hexadecanoyl, iso-C17) -> Phosphatidylglycerol (15-methyl-hexadecanoyl, iso-C17) + hydrogenphosphate  (cytosol)
   MetaNetX MNXR28722

97. isoheptadecanoyl-CDPdiacylglycerol-serine O-phosphatidyltransferase, EC 2.7.8.8
   CDP-1,2-diisoheptadecanoylglycerol (15-methyl-hexadecanoyl, iso-C17) + L-serine -> CMP + proton + Phosphatidylserine (15-methyl-hexadecanoyl, iso-C17)  (cytosol)
   MetaNetX MNXR28683

98. isoheptadecanoyl-phosphatidylserine decarboxylase, EC 4.1.1.65
   proton + Phosphatidylserine (15-methyl-hexadecanoyl, iso-C17) -> Carbon dioxide + Phosphatidylethanolamine (15-methyl-hexadecanoyl, iso-C17)  (cytosol)
   MetaNetX MNXR28689

99. isoheptadecanoyl-phosphatidic acid phosphatase, EC 3.1.3.4
   Water + 1,2-diisoheptadecanoyl-sn-glycerol 3-phosphate (15-methyl-hexadecanoyl, iso-C17) -> 1,2-Diisoheptadecanoyl-sn-glycerol + hydrogenphosphate  (cytosol)
   MetaNetX MNXR28695

100. isoheptadecanoyl-Diacylglycerol kinase, EC 2.7.1.107
   1,2-Diisoheptadecanoyl-sn-glycerol + ATP -> ADP + proton + 1,2-diisoheptadecanoyl-sn-glycerol 3-phosphate (15-methyl-hexadecanoyl, iso-C17)  (cytosol)
   Genes: WOK_RS15970
   MetaNetX MNXR28710

101. glycerol-3-phosphate cytidylyltransferase, EC 2.7.7.39
   CTP + Glycerol 3-phosphate + proton -> CDPglycerol + Diphosphate  (cytosol)
   Genes: WOK_RS11090 or WOK_RS15320
   MetaNetX MNXR99874

102. Glycerol-3-Phosphate Dehydrogenase (NAD), EC 1.1.1.94
   Glycerol 3-phosphate + Nicotinamide adenine dinucleotide <-> Dihydroxyacetone phosphate + proton + Nicotinamide adenine dinucleotide - reduced  (cytosol)
   Genes: WOK_RS13490
   MetaNetX MNXR2438

103. Alkaline Phosphatase, EC 3.1.3.1
   Dihydroxyacetone phosphate + Water -> glycerone + hydrogenphosphate  (cytosol)
   Genes: WOK_RS19240
   MetaNetX MNXR662

104. glycerol-3-phosphate dehydrogenase (NADP), EC 1.1.1.94
   Glycerol 3-phosphate + Nicotinamide adenine dinucleotide phosphate -> Dihydroxyacetone phosphate + proton + Nicotinamide adenine dinucleotide phosphate - reduced  (cytosol)
   Genes: WOK_RS13490
   Rhea 11099; KEGG R00844; MetaNetX MNXR99877

105. glycerol 3 phosphate oxidase, EC 1.1.3.21
   Glycerol 3-phosphate + O2 -> Dihydroxyacetone phosphate + Hydrogen peroxide  (cytosol)
   Genes: WOK_RS14755
   MetaNetX MNXR14674

106. Phosphatidylserine syntase (n-C18:0), EC 2.7.8.8
   CDP-1,2-dioctadecanoylglycerol + L-serine -> CMP + proton + phosphatidylserine (dioctadecanoyl, n-C18:0)  (cytosol)
   MetaNetX MNXR69817

107. Phosphatidylserine decarboxylase (n-C18:0), EC 4.1.1.65
   proton + phosphatidylserine (dioctadecanoyl, n-C18:0) -> Carbon dioxide + phosphatidylethanolamine (dioctadecanoyl, n-C18:0)  (cytosol)
   MetaNetX MNXR69806

108. diacylglycerol kinase (n-C12:0), EC 2.7.1.107
   1,2-Diacyl-sn-glycerol (didodecanoyl, n-C12:0) + ATP -> ADP + proton + 1,2-didodecanoyl-sn-glycerol 3-phosphate  (cytosol)
   Genes: WOK_RS15970
   MetaNetX MNXR94179

109. diacylglycerol kinase (n-C14:0), EC 2.7.1.107
   1,2-Diacyl-sn-glycerol (ditetradecanoyl, n-C14:0) + ATP -> ADP + proton + 1,2-ditetradecanoyl-sn-glycerol 3-phosphate  (cytosol)
   Genes: WOK_RS15970
   MetaNetX MNXR94180

110. diacylglycerol kinase (n-C14:1), EC 2.7.1.107
   1,2-Diacyl-sn-glycerol (ditetradec-7-enoyl, n-C14:1) + ATP -> ADP + proton + 1,2-ditetradec-7-enoyl-sn-glycerol 3-phosphate  (cytosol)
   Genes: WOK_RS15970
   MetaNetX MNXR94181

111. diacylglycerol kinase (n-C16:0), EC 2.7.1.107
   1,2-Diacyl-sn-glycerol (dihexadecanoyl, n-C16:0) + ATP -> ADP + proton + 1,2-dihexadecanoyl-sn-glycerol 3-phosphate  (cytosol)
   Genes: WOK_RS15970
   MetaNetX MNXR82117

112. diacylglycerol kinase (n-C16:1), EC 2.7.1.107
   1,2-Diacyl-sn-glycerol (dihexadec-9-enoyl, n-C16:1) + ATP -> ADP + proton + 1,2-dihexadec-9-enoyl-sn-glycerol 3-phosphate  (cytosol)
   Genes: WOK_RS15970
   MetaNetX MNXR94182

113. diacylglycerol kinase (n-C18:1), EC 2.7.1.107
   1,2-Diacyl-sn-glycerol (dioctadec-11-enoyl, n-C18:1) + ATP -> ADP + proton + 1,2-dioctadec-11-enoyl-sn-glycerol 3-phosphate  (cytosol)
   Genes: WOK_RS15970
   MetaNetX MNXR94184

114. Glycerophosphodiester Phosphodiesterase (Glycerophosphocholine), EC 3.1.4.2, 3.1.4.46
   sn-Glycero-3-phosphocholine + Water -> Choline + Glycerol 3-phosphate + proton  (cytosol)
   Genes: WOK_RS08670 or WOK_RS14650 or WOK_RS15295
   Rhea 16064; KEGG R01030; MetaNetX MNXR100410

115. anteisopentadecanoyl-Diacylglycerol kinase, EC 2.7.1.107
   1,2-Dianteisopentadecanoyl-sn-glycerol + ATP -> ADP + proton + 1,2-dianteisopentadecanoyl-sn-glycerol 3-phosphate (12-methyl-tetradecanoyl, anteiso-C15)  (cytosol)
   Genes: WOK_RS15970
   MetaNetX MNXR28714

116. isohexadecanoyl-Diacylglycerol kinase, EC 2.7.1.107
   1,2-Diisohexadecanoyl-sn-glycerol + ATP -> ADP + proton + 1,2-diisohexadecanoyl-sn-glycerol 3-phosphate (14-methyl-pentadecanoyl, iso-C16)  (cytosol)
   Genes: WOK_RS15970
   MetaNetX MNXR28715

117. isopentadecanoyl-Diacylglycerol kinase, EC 2.7.1.107
   1,2-Diisopentadecanoyl-sn-glycerol + ATP -> ADP + proton + 1,2-diisopentadecanoyl-sn-glycerol 3-phosphate (13-methyl-tetradecanoyl, iso-C15)  (cytosol)
   Genes: WOK_RS15970
   MetaNetX MNXR28713

118. isotetradecanoyl-Diacylglycerol kinase, EC 2.7.1.107
   1,2-Diisotetradecanoyl-sn-glycerol + ATP -> ADP + proton + 1,2-diisotetradecanoyl-sn-glycerol 3-phosphate (12-methyl-tridecanoyl, iso-C14)  (cytosol)
   Genes: WOK_RS15970
   MetaNetX MNXR28712

119. Lysophospholipase L1 (2-acylglycerophosphoethanolamine, n-C12:0), EC 3.1.1.5
   1-Acyl-sn-glycero-3-phosphoethanolamine (n-C12:0) + Water -> laurate + sn-Glycero-3-phosphoethanolamine + proton  (cytosol)
   Genes: WOK_RS05085
   MetaNetX MNXR94194

120. Glycerophosphodiester phosphodiesterase (Glycerophosphoethanolamine), EC 3.1.4.46
   sn-Glycero-3-phosphoethanolamine + Water -> Ethanolamine + Glycerol 3-phosphate + proton  (cytosol)
   Genes: WOK_RS14650 or WOK_RS15295 or WOK_RS08670
   MetaNetX MNXR2803

121. Lysophospholipase L1 (2-acylglycerophosphoethanolamine, n-C14:0), EC 3.1.1.5
   1-Acyl-sn-glycero-3-phosphoethanolamine (n-C14:0) + Water -> sn-Glycero-3-phosphoethanolamine + proton + tetradecanoate (n-C14:0)  (cytosol)
   Genes: WOK_RS05085
   MetaNetX MNXR3277

122. Lysophospholipase L1 (2-acylglycerophosphoethanolamine, n-C14:1), EC 3.1.1.5
   1-Acyl-sn-glycero-3-phosphoethanolamine (n-C14:1) + Water -> sn-Glycero-3-phosphoethanolamine + proton + tetradecenoate (n-C14:1)  (cytosol)
   Genes: WOK_RS05085
   MetaNetX MNXR94195

123. Lysophospholipase L1 (2-acylglycerophosphoethanolamine, n-C16:0), EC 3.1.1.5
   1-Acyl-sn-glycero-3-phosphoethanolamine (n-C16:0) + Water -> sn-Glycero-3-phosphoethanolamine + proton + Hexadecanoate (n-C16:0)  (cytosol)
   Genes: WOK_RS05085
   MetaNetX MNXR3279

124. Lysophospholipase L1 (2-acylglycerophosphoethanolamine, n-C16:1), EC 3.1.1.5
   1-Acyl-sn-glycero-3-phosphoethanolamine (n-C16:1) + Water -> sn-Glycero-3-phosphoethanolamine + proton + Hexadecenoate (n-C16:1)  (cytosol)
   Genes: WOK_RS05085
   MetaNetX MNXR94196

125. Lysophospholipase L1 (2-acylglycerophosphoethanolamine, n-C18:0), EC 3.1.1.5
   1-Acyl-sn-glycero-3-phosphoethanolamine (n-C18:0) + Water -> sn-Glycero-3-phosphoethanolamine + proton + octadecanoate (n-C18:0)  (cytosol)
   Genes: WOK_RS05085
   MetaNetX MNXR80382

126. Lysophospholipase L1 (2-acylglycerophosphoethanolamine, n-C18:1), EC 3.1.1.5
   1-Acyl-sn-glycero-3-phosphoethanolamine (n-C18:1) + Water -> sn-Glycero-3-phosphoethanolamine + proton + octadecenoate (n-C18:1)  (cytosol)
   Genes: WOK_RS05085
   MetaNetX MNXR80383

127. Lysophospholipase L1 (2-acylglycerophosphoglycerol, n-C12:0), EC 3.1.1.5
   1-Acyl-sn-glycero-3-phosphoglycerol (n-C12:0) + Water -> laurate + Glycerophosphoglycerol + proton  (cytosol)
   Genes: WOK_RS05085
   MetaNetX MNXR94197

128. Glycerophosphodiester phosphodiesterase (Glycerophosphoglycerol), EC 3.1.4.46
   Glycerophosphoglycerol + Water -> Glycerol 3-phosphate + Glycerol + proton  (cytosol)
   Genes: WOK_RS15295 or WOK_RS14650 or WOK_RS08670
   MetaNetX MNXR69183

129. Lysophospholipase L1 (2-acylglycerophosphoglycerol, n-C14:0), EC 3.1.1.5
   1-Acyl-sn-glycero-3-phosphoglycerol (n-C14:0) + Water -> Glycerophosphoglycerol + proton + tetradecanoate (n-C14:0)  (cytosol)
   Genes: WOK_RS05085
   MetaNetX MNXR94198

130. Lysophospholipase L1 (2-acylglycerophosphoglycerol, n-C14:1), EC 3.1.1.5
   1-Acyl-sn-glycero-3-phosphoglycerol (n-C14:1) + Water -> Glycerophosphoglycerol + proton + tetradecenoate (n-C14:1)  (cytosol)
   Genes: WOK_RS05085
   MetaNetX MNXR94199

131. Lysophospholipase L1 (2-acylglycerophosphoglycerol, n-C16:0), EC 3.1.1.5
   1-Acyl-sn-glycero-3-phosphoglycerol (n-C16:0) + Water -> Glycerophosphoglycerol + proton + Hexadecanoate (n-C16:0)  (cytosol)
   Genes: WOK_RS05085
   MetaNetX MNXR94200

132. Lysophospholipase L1 (2-acylglycerophosphoglycerol, n-C16:1), EC 3.1.1.5
   1-Acyl-sn-glycero-3-phosphoglycerol (n-C16:1) + Water -> Glycerophosphoglycerol + proton + Hexadecenoate (n-C16:1)  (cytosol)
   Genes: WOK_RS05085
   MetaNetX MNXR94201

133. Lysophospholipase L1 (2-acylglycerophosphoglycerol, n-C18:0), EC 3.1.1.5
   1-Acyl-sn-glycero-3-phosphoglycerol (n-C18:0) + Water -> Glycerophosphoglycerol + proton + octadecanoate (n-C18:0)  (cytosol)
   Genes: WOK_RS05085
   MetaNetX MNXR94202

134. Lysophospholipase L1 (2-acylglycerophosphoglycerol, n-C18:1), EC 3.1.1.5
   1-Acyl-sn-glycero-3-phosphoglycerol (n-C18:1) + Water -> Glycerophosphoglycerol + proton + octadecenoate (n-C18:1)  (cytosol)
   Genes: WOK_RS05085
   MetaNetX MNXR69346

135. Lysophospholipase L2 (2-acylglycerophosphotidate, n-C12:0), EC 3.1.1.5
   2-dodecanoyl-sn-glycerol 3-phosphate + Water -> laurate + Glycerol 3-phosphate + 2 proton  (cytosol)
   Genes: WOK_RS05085
   MetaNetX MNXR69347

136. Lysophospholipase L2 (2-acylglycerophosphotidate, n-C14:0), EC 3.1.1.5
   2-tetradecanoyl-sn-glycerol 3-phosphate + Water -> Glycerol 3-phosphate + 2 proton + tetradecanoate (n-C14:0)  (cytosol)
   Genes: WOK_RS05085
   MetaNetX MNXR69348

137. Lysophospholipase L2 (2-acylglycerophosphotidate, n-C14:1), EC 3.1.1.5
   2-tetradec-7-enoyl-sn-glycerol 3-phosphate + Water -> Glycerol 3-phosphate + 2 proton + tetradecenoate (n-C14:1)  (cytosol)
   Genes: WOK_RS05085
   MetaNetX MNXR69349

138. Lysophospholipase L2 (2-acylglycerophosphotidate, n-C16:0), EC 3.1.1.5
   2-hexadecanoyl-sn-glycerol 3-phosphate + Water -> Glycerol 3-phosphate + 2 proton + Hexadecanoate (n-C16:0)  (cytosol)
   Genes: WOK_RS05085
   MetaNetX MNXR83224

139. Lysophospholipase L2 (2-acylglycerophosphotidate, n-C16:1), EC 3.1.1.5
   2-hexadec-9-enoyl-sn-glycerol 3-phosphate + Water -> Glycerol 3-phosphate + 2 proton + Hexadecenoate (n-C16:1)  (cytosol)
   Genes: WOK_RS05085
   MetaNetX MNXR80385

140. Lysophospholipase L2 (2-acylglycerophosphotidate, n-C18:0), EC 3.1.1.5
   2-octadecanoyl-sn-glycerol 3-phosphate + Water -> Glycerol 3-phosphate + 2 proton + octadecanoate (n-C18:0)  (cytosol)
   Genes: WOK_RS05085
   MetaNetX MNXR83225

141. Lysophospholipase L2 (2-acylglycerophosphotidate, n-C18:1), EC 3.1.1.5
   2-octadec-11-enoyl-sn-glycerol 3-phosphate + Water -> Glycerol 3-phosphate + 2 proton + octadecenoate (n-C18:1)  (cytosol)
   Genes: WOK_RS05085
   MetaNetX MNXR69352

142. Lysophospholipase L2 (2-acylglycerophosphoethanolamine, n-C12:0), EC 3.1.1.5
   2-Acyl-sn-glycero-3-phosphoethanolamine (n-C12:0) + Water -> laurate + sn-Glycero-3-phosphoethanolamine + proton  (cytosol)
   Genes: WOK_RS05085
   MetaNetX MNXR94217

143. Lysophospholipase L2 (2-acylglycerophosphoethanolamine, n-C14:0), EC 3.1.1.5
   2-Acyl-sn-glycero-3-phosphoethanolamine (n-C14:0) + Water -> sn-Glycero-3-phosphoethanolamine + proton + tetradecanoate (n-C14:0)  (cytosol)
   Genes: WOK_RS05085
   MetaNetX MNXR3312

144. Lysophospholipase L2 (2-acylglycerophosphoethanolamine, n-C14:1), EC 3.1.1.5
   2-Acyl-sn-glycero-3-phosphoethanolamine (n-C14:1) + Water -> sn-Glycero-3-phosphoethanolamine + proton + tetradecenoate (n-C14:1)  (cytosol)
   Genes: WOK_RS05085
   MetaNetX MNXR94218

145. Lysophospholipase L2 (2-acylglycerophosphoethanolamine, n-C16:0), EC 3.1.1.5
   2-Acyl-sn-glycero-3-phosphoethanolamine (n-C16:0) + Water -> sn-Glycero-3-phosphoethanolamine + proton + Hexadecanoate (n-C16:0)  (cytosol)
   Genes: WOK_RS05085
   MetaNetX MNXR69370

146. Lysophospholipase L2 (2-acylglycerophosphoethanolamine, n-C16:1), EC 3.1.1.5
   2-Acyl-sn-glycero-3-phosphoethanolamine (n-C16:1) + Water -> sn-Glycero-3-phosphoethanolamine + proton + Hexadecenoate (n-C16:1)  (cytosol)
   Genes: WOK_RS05085
   MetaNetX MNXR94219

147. Lysophospholipase L2 (2-acylglycerophosphoethanolamine, n-C18:0), EC 3.1.1.5
   2-Acyl-sn-glycero-3-phosphoethanolamine (n-C18:0) + Water -> sn-Glycero-3-phosphoethanolamine + proton + octadecanoate (n-C18:0)  (cytosol)
   Genes: WOK_RS05085
   MetaNetX MNXR69371

148. Lysophospholipase L2 (2-acylglycerophosphoethanolamine, n-C18:1), EC 3.1.1.5
   2-Acyl-sn-glycero-3-phosphoethanolamine (n-C18:1) + Water -> sn-Glycero-3-phosphoethanolamine + proton + octadecenoate (n-C18:1)  (cytosol)
   Genes: WOK_RS05085
   MetaNetX MNXR94220

149. Lysophospholipase L2 (2-acylglycerophosphoglycerol, n-C12:0), EC 3.1.1.5
   2-Acyl-sn-glycero-3-phosphoglycerol (n-C12:0) + Water -> laurate + Glycerophosphoglycerol + proton  (cytosol)
   Genes: WOK_RS05085
   MetaNetX MNXR94221

150. Lysophospholipase L2 (2-acylglycerophosphoglycerol, n-C14:0), EC 3.1.1.5
   2-Acyl-sn-glycero-3-phosphoglycerol (n-C14:0) + Water -> Glycerophosphoglycerol + proton + tetradecanoate (n-C14:0)  (cytosol)
   Genes: WOK_RS05085
   MetaNetX MNXR94222

151. Lysophospholipase L2 (2-acylglycerophosphoglycerol, n-C14:1), EC 3.1.1.5
   2-Acyl-sn-glycero-3-phosphoglycerol (n-C14:1) + Water -> Glycerophosphoglycerol + proton + tetradecenoate (n-C14:1)  (cytosol)
   Genes: WOK_RS05085
   MetaNetX MNXR94223

152. Lysophospholipase L2 (2-acylglycerophosphoglycerol, n-C16:0), EC 3.1.1.5
   2-Acyl-sn-glycero-3-phosphoglycerol (n-C16:0) + Water -> Glycerophosphoglycerol + proton + Hexadecanoate (n-C16:0)  (cytosol)
   Genes: WOK_RS05085
   MetaNetX MNXR94224

153. Lysophospholipase L2 (2-acylglycerophosphoglycerol, n-C16:1), EC 3.1.1.5
   2-Acyl-sn-glycero-3-phosphoglycerol (n-C16:1) + Water -> Glycerophosphoglycerol + proton + Hexadecenoate (n-C16:1)  (cytosol)
   Genes: WOK_RS05085
   MetaNetX MNXR94225

154. Lysophospholipase L2 (2-acylglycerophosphoglycerol, n-C18:0), EC 3.1.1.5
   2-Acyl-sn-glycero-3-phosphoglycerol (n-C18:0) + Water -> Glycerophosphoglycerol + proton + octadecanoate (n-C18:0)  (cytosol)
   Genes: WOK_RS05085
   MetaNetX MNXR94226

155. Lysophospholipase L2 (2-acylglycerophosphoglycerol, n-C18:1), EC 3.1.1.5
   2-Acyl-sn-glycero-3-phosphoglycerol (n-C18:1) + Water -> Glycerophosphoglycerol + proton + octadecenoate (n-C18:1)  (cytosol)
   Genes: WOK_RS05085
   MetaNetX MNXR94227

Subsystem: Glycerophospholipid metabolism